One subsystem of AGORA2 Escherichia coli 2871950, a genome-scale metabolic model of Escherichia coli 2871950, version 2.01: 15 reactions and 27 genes.

- ADP + beta-L-Aldose 1-phosphate ⇌ ADP-aldose + phosphate in the cytosol. ADP:alpha-D-aldose-1-phosphate adenylyltransferase, encoded by WP_001705339.1.
- Amide + H2O ⇌ R total + Ammonium in the cytosol. Amide hydrolase, encoded by WP_001298964.1 or EC2871950_RS22490.
- 2,3-bisphosphonato-D-glycerate(5-) + ATP + H+ ⇌ ADP + Cyclic 2,3-bisphospho-D-glycerate + phosphate in the cytosol. cyclic 2,3-diphosphoglycerate synthase, encoded by WP_001219242.1 or EC2871950_RS15430.
- L-arginine + Glyceraldehyde 3-phosphate ⇌ H+ + L-N2-(2-Carboxyethyl)arginine + phosphate in the cytosol. D-Glyceraldehyde 3-phosphate phosphatase, encoded by EC2871950_RS18270 or WP_001456624.1.
- CO2 + H2O ⇌ H+ + Bicarbonate in the cytosol. Carboxylic Acid Dissociation (EC 4.2.1.1), encoded by WP_000658652.1 or WP_000651599.1 or EC2871950_RS01795 or EC2871950_RS00585.
- Peptidylproline-(Omega=0) ⇌ Peptidylproline-(Omega=180) in the cytosol. Peptidylproline Cis-Trans-Isomerase (EC 5.2.1.8), encoded by WP_000861334.1.
- N-Substituted-Aminoacyl-tRNA + H2O → N-Substituted-Amino-Acid + tRNA in the cytosol. Aminoacyl-tRNA Aminoacylhydrolase (EC 3.1.1.29), encoded by EC2871950_RS21810.
- Peptide-2-[3-Carboxy-3-(Methylammonio)Propyl]-L-Histidine + S-Adenosyl-L-homocysteine + H+ ⇌ Peptide-2-(3-Carboxy-3-Aminopropyl)-L-Histidine + S-Adenosyl-L-methionine in the cytosol. S-Adenosyl-L-Methionine:2- (3-Carboxy-3-Aminopropyl)-L-Histidine Methyltransferase (EC 2.1.1.98), encoded by WP_000068706.1.
- 2-Hydroxymethylnaphthalene + NAD+ ⇌ 2-Naphthaldehyde + H+ + NADH in the cytosol. alcohol:NAD+ oxidoreductase, encoded by EC2871950_RS24155 or EC2871950_RS07025 or WP_000737356.1 or WP_001058802.1 or EC2871950_RS20325 or EC2871950_RS08000.
- 1-Hydroxymethylnaphthalene + NAD+ ⇌ 1-Naphthaldehyde + H+ + NADH in the cytosol. alcohol:NAD+ oxidoreductase, encoded by EC2871950_RS20325 or WP_001058802.1 or EC2871950_RS24155 or EC2871950_RS07025 or WP_000737356.1 or EC2871950_RS08000.
- NAD+ + Peptide diphthamide ⇌ H+ + Nicotinamide + Peptide N-(ADP-D-ribosyl)diphthamide in the cytosol. NAD+:peptide-diphthamide N-(ADP-D-ribosyl)transferase, encoded by EC2871950_RS25065 or WP_000477811.1.
- Primary alcohol + NAD+ ⇌ Aldehyde + H+ + NADH in the cytosol. primary_alcohol:NAD+ oxidoreductase, encoded by EC2871950_RS24155 or WP_000737356.1 or EC2871950_RS07025 or WP_001058802.1 or EC2871950_RS20325 or EC2871950_RS08000.
- [Acetyl-CoA carboxylase] phosphate + H2O ⇌ [Acetyl-CoA carboxylase] + H+ + phosphate in the cytosol. [Acetyl-CoA carboxylase] phosphate phosphohydrolase, encoded by WP_001706389.1 or WP_000057874.1.
- Hydrogen peroxide + methanol → formaldehyde + 2 H2O in the cytosol. Peroxidase (Multiple Substrates) (EC 1.11.1.21, 1.11.1.6, 1.11.1.7), encoded by (EC2871950_RS22405 or EC2871950_RS09470) or (EC2871950_RS22405 or WP_001706236.1).
- Secondary alcohol + NAD+ ⇌ H+ + Ketone + NADH in the cytosol. Secondary_alcohol:NAD+ oxidoreductase, encoded by EC2871950_RS08000 or EC2871950_RS24155 or EC2871950_RS07025 or WP_000737356.1 or WP_001058802.1 or EC2871950_RS20325.

Subsystem: Miscellaneous